halo_metacycmodel_80 (Halo-GEM): 6-hydroxymethyl-dihydropterin diphosphate biosynthesis III (Chlamydia)
Organism: an organism that the file does not name
3 reactions and 5 genes.

1. dihydroneopterin aldolase;7,8-dihydroneopterin aldolase (H2NEOPTERINALDOL-RXN), EC 4.1.2.25
   7,8-dihydroneopterin -> 6-(hydroxymethyl)-7,8-dihydropterin + glycolaldehyde  (system)
   Genes: g0981

2. 2-amino-4-hydroxy-6-hydroxymethyldihydropteridine pyrophosphokinase;ATP:2-amino-4-hydroxy-6-hydroxymethyl-7,8-dihydropteridine 6-diphosphotransferase;2-amino-4-hydroxy-6-hydroxymethyldihydropteridine diphosphokinase;6-hydroxymethyl-7,8-dihydropterin pyrophosphokinase (H2PTERIDINEPYROPHOSPHOKIN-RXN), EC 2.7.6.3
   6-(hydroxymethyl)-7,8-dihydropterin + ATP -> AMP + (7,8-dihydropterin-6-yl)methyl diphosphate + H+  (system)
   Genes: g2303

3. GTP cyclohydrolase II (GTP-CYCLOHYDRO-II-RXN), EC 3.5.4.25
   GTP + 3 H2O -> 2,5-diamino-6-(5-phospho-D-ribosylamino)pyrimidin-4(3H)-one + formate + diphosphate + 2 H+  (system)
   Genes: g0632 or g1740 or g2948

Genes: g2303, g0981, g0632, g1740, g2948